1134454.3 (emmamglass/PATHGENN): Transport
Organism: Cutibacterium acnes HL096PA1
36 reactions.
The model file names no subsystems; reactions are grouped by the subsystem or pathway that their identifiers have in BiGG, VMH, KEGG or MetaCyc, so a group may be only a fragment of its pathway.

1. Transport of dethiobiotin, mitochondrial (rxn13121_c)
   Dethiobiotin [extracellular] ⇌ Dethiobiotin [cytosol]

2. Mitochondrial thiamine pyrophosphate carrier 1 (rxn13096_c)
   TPP [extracellular] ⇌ TPP [cytosol]

3. Nitrite Reductase (rxn13734_c), EC 1.7.2.2
   H+ [extracellular] + Nitrite [extracellular] + 3 methymenaquinol 7 [extracellular] ⇌ 3 methylmenaquinone 7 [cytosol] + 2 H2O [cytosol] + NH3 [cytosol]

4. Co(III) Reductase: S. oneidensis (rxn13679_c)
   methymenaquinol 7 [extracellular] + 2 Co3+ [extracellular] ⇌ 2 H+ [cytosol] + 2 Co2+ [cytosol] + methylmenaquinone 7 [cytosol]

5. cobalt (Co+2) transport out via proton antiport (periplasm) (rxn08240_c)
   H+ [extracellular] + Co2+ [extracellular] ⇌ H+ [cytosol] + Co2+ [cytosol]

6. magnesium (Mg+2) transport in/out via proton antiport (periplasm) (rxn08921_c)
   2 H+ [extracellular] + Mg [extracellular] ⇌ 2 H+ [cytosol] + Mg [cytosol]

7. magnesium transport in/out via permease (no H+) (rxn05616_c), EC 1.A.35.-.-
   Mg [extracellular] ⇌ Mg [cytosol]

8. manganese transport in via proton symport (rxn05618_c), EC 2.A.55.-.-
   Mn2+ [extracellular] + H+ [extracellular] ⇌ Mn2+ [cytosol] + H+ [cytosol]

9. ATP-dependent permease AUS1 (rxn33673_c)
   Episterol [extracellular] ⇌ Episterol [cytosol]

10. fatty acid peroxisomal transport (rxn09841_c)
   hexacosanoate [extracellular] ⇌ hexacosanoate [cytosol]

11. Light_rxn_1 (rxn31584_c)
   2 NADPH [cytosol] + O2 [cytosol] + 14 H+ [cytosol] → 2 H2O [extracellular] + 2 NADP [cytosol] + 12 H+ [extracellular]

12. Potassium uptake (rxn05206_c), EC 1.A.1.-.-
   K+ [extracellular] ⇌ K+ [cytosol]

13. calcium (Ca+2) transport out via proton antiport (periplasm) (rxn08185_c), EC 2.A.19.-.-
   Ca2+ [extracellular] + H+ [extracellular] ⇌ Ca2+ [cytosol] + H+ [cytosol]

14. 3-Methyl-2-oxopentanoate transport, diffusion, mitochondrial (rxn09798_c)
   3MOP [extracellular] ⇌ 3MOP [cytosol]

15. Trans-Rxnbwi-115637.Ce.Maizeexp.Val_Val (rxn05669_c)
   H+ [extracellular] + L-Valine [extracellular] ⇌ H+ [cytosol] + L-Valine [cytosol]

16. Ferric Iron Updtake (Oxidizing), Plasma Membrane (rxn34424_c)
   O2 [extracellular] + 4 H+ [extracellular] + 4 Fe2+ [extracellular] ⇌ 2 H2O [cytosol] + 4 fe3 [cytosol]

17. aspartate-glutamate peroxisomal shuttle (rxn09865_c)
   L-Glutamate [extracellular] + L-Aspartate [extracellular] ⇌ L-Glutamate [cytosol] + L-Aspartate [cytosol]

18. - (rxn32502_c)
   L-Glutamate [extracellular] + L-Proline [extracellular] ⇌ L-Glutamate [cytosol] + L-Proline [cytosol]

19. L-tyrosine transport via diffusion (extracellular to periplasm) (rxn09339_c)
   L-Tyrosine [extracellular] ⇌ L-Tyrosine [cytosol]

20. tryptophan uptake (rxn05222_c)
   L-Tryptophan [extracellular] ⇌ L-Tryptophan [cytosol]

21. Cotransport of L-alanine and H+ (rxn47859_c)
   2 L-Alanine [extracellular] + 2 H+ [extracellular] ⇌ 2 L-Alanine [cytosol] + 2 H+ [cytosol]

22. Cotransport of L-methionine and H+ (rxn47471_c)
   2 L-Methionine [extracellular] + 2 H+ [extracellular] ⇌ 2 L-Methionine [cytosol] + 2 H+ [cytosol]

23. Trans-Rxnbwi-115362.Ce.Maizeexp.Asn_Asn (rxn05220_c)
   L-Asparagine [extracellular] ⇌ L-Asparagine [cytosol]

24. glucose 1-dehydrogenase (NADP) extracellular (rxn13834_c)
   NADP [cytosol] + D-Glucose [extracellular] ⇌ NADPH [cytosol] + H+ [cytosol] + Gluconolactone [cytosol]

25. Cotransport of L-phenylalanine and H+ (rxn40745_c)
   2 L-Phenylalanine [extracellular] + 2 H+ [extracellular] ⇌ 2 L-Phenylalanine [cytosol] + 2 H+ [cytosol]

26. Trans-Rxnavi-26568.Ce (rxn05468_c)
   O2 [extracellular] ⇌ O2 [cytosol]

27. Atp Phosphohydrolase (Polar-Amino-Acid-Importing) (rxn05151_c), EC 3.6.3.21
   L-Lysine [extracellular] + H2O [extracellular] + ATP [cytosol] → ADP [cytosol] + Phosphate [cytosol] + L-Lysine [cytosol] + H+ [cytosol]

28. Cotransport of L-cysteine and H+ (rxn47074_c)
   2 H+ [extracellular] + 2 L-Cysteine [extracellular] ⇌ 2 H+ [cytosol] + 2 L-Cysteine [cytosol]

29. Cotransport of L-serine and H+ (rxn42988_c)
   2 L-Serine [extracellular] + 2 H+ [extracellular] ⇌ 2 L-Serine [cytosol] + 2 H+ [cytosol]

30. Trans-Rxnbwi-115637.Ce.Maizeexp.Thr_Thr (rxn05300_c)
   H+ [extracellular] + L-Threonine [extracellular] ⇌ H+ [cytosol] + L-Threonine [cytosol]

31. sodium independent glutamine/arginine exchange (rxn27379_c)
   L-Arginine [extracellular] + L-Glutamine [extracellular] ⇌ L-Arginine [cytosol] + L-Glutamine [cytosol]

32. Chloride/Proton Antiport (rxn08233_c)
   2 Cl- [extracellular] + H+ [extracellular] ⇌ H+ [cytosol] + 2 Cl- [cytosol]

33. L-Isoleucine Transport In Via Sodium Symport (rxn05241_c)
   L-Isoleucine [extracellular] + Na+ [extracellular] ⇌ L-Isoleucine [cytosol] + Na+ [cytosol]

34. Cotransport of L-leucine and H+ (rxn46214_c)
   2 H+ [extracellular] + 2 L-Leucine [extracellular] ⇌ 2 H+ [cytosol] + 2 L-Leucine [cytosol]

35. Cotransport of L-histidine and H+ (rxn44825_c)
   2 H+ [extracellular] + 2 L-Histidine [extracellular] ⇌ 2 H+ [cytosol] + 2 L-Histidine [cytosol]

36. Cotransport of L-glycine and H+ (rxn42058_c)
   2 Glycine [extracellular] + 2 H+ [extracellular] ⇌ 2 Glycine [cytosol] + 2 H+ [cytosol]